Pentose phosphate pathway in Abiotrophia defectiva ATCC 49176
Subsystem of panAbiotrophia (opencobra/cobratoolbox), a genome-scale metabolic model of Abiotrophia defectiva ATCC 49176. It holds 17 reactions and 24 genes.

1. Deoxyribokinase (DRBK), EC 2.7.1.15
   ATP + 2-deoxy-D-ribose -> 2-deoxy-D-ribose 5-phosphate(2-) + ADP + H+  (cytosol)
   Genes: 592010.4.peg.943 or 592010.4.peg.199 or 592010.4.peg.2177 or 592010.4.peg.1089

2. 2-Deoxy-D-ribose-5-phosphate acetaldehyde-lyase (DRPAr)
   2-deoxy-D-ribose 5-phosphate(2-) <-> Acetaldehyde + Glyceraldehyde 3-phosphate  (cytosol)
   Genes: 592010.4.peg.244

3. 2-dehydro-3-deoxy-D-gluconate-6-phosphate (EDA_R)
   2-Dehydro-3-deoxy-D-gluconate 6-phosphate <-> Glyceraldehyde 3-phosphate + Pyruvate  (cytosol)
   Genes: 592010.4.peg.2510

4. Transaldolase (TALA), EC 2.2.1.2
   Glyceraldehyde 3-phosphate + Sedoheptulose 7-phosphate <-> D-Erythrose 4-phosphate + D-Fructose 6-phosphate  (cytosol)
   Genes: 592010.4.peg.2644

5. Sedoheptulose 1,7-bisphosphate D-glyceraldehyde-3-phosphate-lyase (FBA3), EC 4.1.2, 4.1.2.13
   Sedoheptulose 1,7-bisphosphate <-> Dihydroxyacetone phosphate + D-Erythrose 4-phosphate  (cytosol)
   Genes: 592010.4.peg.2914 or 592010.4.peg.942 or 592010.4.peg.647

6. Transketolase (TKT2), EC 2.2.1.1
   D-Erythrose 4-phosphate + D-xylulose 5-phosphate(2-) <-> D-Fructose 6-phosphate + Glyceraldehyde 3-phosphate  (cytosol)
   Genes: 592010.4.peg.1879 or 592010.4.peg.2477 or 592010.4.peg.2478

7. Transketolase (TKT1), EC 2.2.1.1
   alpha-D-Ribose 5-phosphate + D-xylulose 5-phosphate(2-) <-> Glyceraldehyde 3-phosphate + Sedoheptulose 7-phosphate  (cytosol)
   Genes: 592010.4.peg.1879 or 592010.4.peg.2477 or 592010.4.peg.2478

8. ATPSedoheptulose 7-phosphate 1-phosphotransferase (PFK_3), EC 2.7.1, 2.7.1.11
   ATP + Sedoheptulose 7-phosphate -> ADP + H+ + Sedoheptulose 1,7-bisphosphate  (cytosol)
   Genes: 592010.4.peg.1344

9. 2-Deoxy-D-Ribose 1-Phosphate 1, 5-Phosphomutase Ec:5.4.2.7 (r0570)
   2-Deoxy-D-ribose 1-phosphate <-> 2-deoxy-D-ribose 5-phosphate(2-)  (cytosol)
   Genes: 592010.4.peg.243

10. Phosphopentomutase (PPM), EC 5.4.2, 5.4.2.2, 5.4.2.7
   alpha-D-Ribose 1-phosphate <-> alpha-D-Ribose 5-phosphate  (cytosol)
   Genes: 592010.4.peg.243

11. Phosphoribosylpyrophosphate Synthetase (PRPPS), EC 2.7.6.1
   ATP + alpha-D-Ribose 5-phosphate <-> AMP + H+ + 5-Phospho-alpha-D-ribose 1-diphosphate  (cytosol)
   Genes: 592010.4.peg.1271

12. Ribose-5-Phosphate Isomerase (RPI), EC 5.3.1.6
   alpha-D-Ribose 5-phosphate <-> D-ribulose 5-phosphate(2-)  (cytosol)
   Genes: 592010.4.peg.1242 or 592010.4.peg.1596 or 592010.4.peg.3025

13. Ribulose 5-Phosphate 3-Epimerase (RPE), EC 5.1.3.1
   D-ribulose 5-phosphate(2-) <-> D-xylulose 5-phosphate(2-)  (cytosol)
   Genes: 592010.4.peg.3023 or 592010.4.peg.1453

14. Ribokinase (RBK), EC 2.7.1.15
   ATP + D-ribose -> ADP + H+ + alpha-D-Ribose 5-phosphate  (cytosol)
   Genes: 592010.4.peg.943 or 592010.4.peg.199 or 592010.4.peg.2177 or 592010.4.peg.1089

15. D-Ribulokinase (RBK_D)
   ATP + D-ribulose -> ADP + H+ + D-ribulose 5-phosphate(2-)  (cytosol)
   Genes: 592010.4.peg.955

16. L-ribulokinase (L-ribulose) (RBK_L1), EC 2.7.1.16
   ATP + L-Ribulose -> ADP + H+ + L-Ribulose 5-phosphate  (cytosol)
   Genes: 592010.4.peg.955

17. Xylulokinase (XYLK), EC 2.7.1.17
   ATP + D-xylulose -> ADP + H+ + D-xylulose 5-phosphate(2-)  (cytosol)
   Genes: 592010.4.peg.1511 or 592010.4.peg.2078